One subsystem of The Consensus Genome-Scale Metabolic Model of Yeast (hongzhonglu/digital_cell_course), a genome-scale metabolic model of Saccharomyces cerevisiae S288C: 4 reactions and 7 genes.

1. aldehyde dehydrogenase (2-phenylethanol, NAD), EC 1.1.1.-, 1.1.1.1, 1.1.1.284
   H+ + NADH + phenylacetaldehyde -> 2-phenylethanol + NAD  (cytoplasm)
   Genes: ADH5 [YBR145W] or SFA1 [YDL168W] or ADH1 [YOL086C]
   Evidence: PMID 12702265

2. aldehyde dehydrogenase (2-phenylethanol, NAD), EC 1.1.1.1
   H+ + NADH + phenylacetaldehyde -> 2-phenylethanol + NAD  (mitochondrion)
   Genes: ADH4 [YGL256W] or ADH3 [YMR083W]
   Evidence: PMID 12499363

3. aldehyde dehydrogenase (2-phenylethanol, NADP), EC 1.1.1.2
   H+ + NADPH + phenylacetaldehyde -> 2-phenylethanol + NADP(+)  (cytoplasm)
   Genes: ADH7 [YCR105W] or ADH6 [YMR318C]
   Evidence: PMID 11742541, 12423374

4. R06790
   H+ + phenylacetic acid -> 4-hydroxyphenyl acetate  (cytoplasm)
   Note: metabolites observed in metabolomics data (PR #156) | MetaNetX ID curated (PR #220)

Subsystem: Phenylalanine metabolism